One subsystem of 2015_09_11_model (marichards/methanococcus), a genome-scale metabolic model of an organism or community that the file does not name: 4 reactions and 1 gene.

- Reduced thioredoxin + ATP -> Oxidized thioredoxin + H2O + dATP in the cytosol. Ribonucleotide reductase: ATP (EC 1.17.4.2), encoded by mmp0227.
- Reduced thioredoxin + UTP -> Oxidized thioredoxin + H2O + dUTP in the cytosol. Ribonucleotide reductase: UTP (EC 1.17.4.2), encoded by mmp0227.
- Reduced thioredoxin + GTP -> Oxidized thioredoxin + H2O + dGTP in the cytosol. Ribonucleotide reductase: GTP (EC 1.17.4.2), encoded by mmp0227.
- Reduced thioredoxin + CTP -> Oxidized thioredoxin + H2O + dCTP in the cytosol. Ribonucleotide reductase: CTP (EC 1.17.4.2), encoded by mmp0227.

Subsystem: Ribonucleotide Reduction